One subsystem of Pseudomonas_aeruginosa_T63266_SEED_model (liaochen1988/Source_code_for_Pseudomonas_Metabolomics_Paper), a genome-scale metabolic model of Pseudomonas aeruginosa: 39 reactions and 39 genes.
The model file names no subsystems; reactions are grouped by the subsystem or pathway that their identifiers have in BiGG, VMH, KEGG or MetaCyc, so a group may be only a fragment of its pathway.

1. ATP:CMP phosphotransferase, EC 2.7.4.14, 2.7.4.25
   ATP + CMP + H+ ⇌ ADP + CDP  (cytosol_0)
   Genes: fig|287.6635.peg.1850

2. 2'-Deoxycytidine diphosphate:oxidized-thioredoxin 2'-oxidoreductase, EC 1.17.4.1
   CDP + trdrd → H2O + dCDP + trdox  (cytosol_0)
   Genes: (fig|287.6635.peg.4111 or fig|287.6635.peg.4112) or fig|287.6635.peg.4110

3. ATP dCDP phosphotransferase, EC 2.7.4.6
   ATP + dCDP ⇌ ADP + dCTP  (cytosol_0)
   Genes: fig|287.6635.peg.1187

4. dCTP aminohydrolase, EC 3.5.4.13
   H2O + H+ + dCTP → NH3 + dUTP  (cytosol_0)
   Genes: fig|287.6635.peg.1509

5. ATP dUDP phosphotransferase, EC 2.7.4.6
   ATP + dUDP ⇌ ADP + dUTP  (cytosol_0)
   Genes: fig|287.6635.peg.1187

6. dUTP nucleotidohydrolase, EC 3.6.1.19, 3.6.1.23
   H2O + dUTP → PPi + 2 H+ + dUMP  (cytosol_0)
   Genes: fig|287.6635.peg.5867 or fig|287.6635.peg.3284

7. ATP dUMP phosphotransferase, EC 2.7.4.4, 2.7.4.9
   ATP + H+ + dUMP ⇌ ADP + dUDP  (cytosol_0)
   Genes: fig|287.6635.peg.1353 or fig|287.6635.peg.5882

8. 5,10-Methylenetetrahydrofolate:dUMP C-methyltransferase, EC 2.1.1.45
   5-10-Methylenetetrahydrofolate + dUMP → dTMP + Dihydrofolate  (cytosol_0)
   Genes: fig|287.6635.peg.367

9. ATP:dTMP phosphotransferase, EC 2.7.4.12, 2.7.4.13, 2.7.4.9
   ATP + H+ + dTMP ⇌ ADP + dTDP  (cytosol_0)
   Genes: fig|287.6635.peg.2052

10. ATP dTDP phosphotransferase, EC 2.7.4.6
   ATP + dTDP ⇌ ADP + TTP  (cytosol_0)
   Genes: fig|287.6635.peg.1187

11. ATP dCMP phosphotransferase, EC 2.7.4.14, 2.7.4.25
   ATP + H+ + dCMP ⇌ ADP + dCDP  (cytosol_0)
   Genes: fig|287.6635.peg.1850

12. NADPH oxidized thioredoxin oxidoreductase, EC 1.6.4.5, 1.8.1.9
   NADPH + H+ + trdox ⇌ NADP + trdrd  (cytosol_0)
   Genes: fig|287.6635.peg.2440 or fig|287.6635.peg.4609 or fig|287.6635.peg.809

13. 2 Deoxyuridine 5 triphosphate oxydized thioredoxin 2 oxidoreductase, EC 1.17.4.2
   CTP + trdrd → H2O + dCTP + trdox  (cytosol_0)
   Genes: fig|287.6635.peg.3324

14. 2 Deoxyuridine 5 triphosphate oxydized thioredoxin 2 oxidoreductase, EC 1.17.4.2
   UTP + trdrd → H2O + dUTP + trdox  (cytosol_0)
   Genes: fig|287.6635.peg.3324

15. 2 Deoxyuridine 5 diphosphate oxidized thioredoxin 2 oxidoreductase, EC 1.17.4.1
   UDP + trdrd → H2O + dUDP + trdox  (cytosol_0)
   Genes: (fig|287.6635.peg.4111 or fig|287.6635.peg.4112) or fig|287.6635.peg.4110

16. ATP CDP phosphotransferase, EC 2.7.4.6
   ATP + CDP ⇌ ADP + CTP  (cytosol_0)
   Genes: fig|287.6635.peg.1187

17. UTP:ammonia ligase(ADP-forming), EC 6.3.4.2
   ATP + NH3 + UTP ⇌ ADP + Phosphate + CTP + 2 H+  (cytosol_0)
   Genes: fig|287.6635.peg.1370 or fig|287.6635.peg.1485

18. CTP aminohydrolase, EC 3.5.4.13
   H2O + CTP + H+ → NH3 + UTP  (cytosol_0)
   Genes: fig|287.6635.peg.1509

19. UTP L glutamine amido ligase ADP forming, EC 6.3.4.2
   H2O + ATP + L-Glutamine + UTP → ADP + Phosphate + L-Glutamate + CTP + 2 H+  (cytosol_0)
   Genes: fig|287.6635.peg.1370 or fig|287.6635.peg.1485

20. ATP UDP phosphotransferase, EC 2.7.4.6
   ATP + UDP ⇌ ADP + UTP  (cytosol_0)
   Genes: fig|287.6635.peg.1187

21. Cytosine aminohydrolase, EC 3.5.4.1
   H2O + H+ + Cytosine → NH3 + Uracil  (cytosol_0)
   Genes: fig|287.6635.peg.469

22. UMP diphosphate phospho alpha D ribosyltransferase, EC 2.4.2.9
   Uracil + PRPP → PPi + H+ + UMP  (cytosol_0)
   Genes: fig|287.6635.peg.431 and fig|287.6635.peg.5144

23. ATP UMP phosphotransferase, EC 2.7.4.14, 2.7.4.22, 2.7.4.4
   ATP + H+ + UMP ⇌ ADP + UDP  (cytosol_0)
   Genes: fig|287.6635.peg.1353 or fig|287.6635.peg.1321 or fig|287.6635.peg.5882

24. (S)-Dihydroorotate amidohydrolase, EC 3.5.2.3
   H2O + S-Dihydroorotate ⇌ H+ + N-Carbamoyl-L-aspartate  (cytosol_0)
   Genes: (fig|287.6635.peg.1483 or fig|287.6635.peg.429 or fig|287.6635.peg.6094) or fig|287.6635.peg.5628

25. ITP:cytidine 5'-phosphotransferase, EC 2.7.1.48
   ITP + Cytidine ⇌ CMP + H+ + IDP  (cytosol_0)
   Genes: fig|287.6635.peg.1850

26. thymidine phosphate deoxy alpha D ribosyltransferase, EC 2.4.2.2, 2.4.2.4
   Phosphate + Thymidine ⇌ Thymine + deoxyribose-1-phosphate  (cytosol_0)
   Genes: fig|287.6635.peg.5009

27. 5-Methylcytosine aminohydrolase, EC 3.5.4.1
   H2O + H+ + 5-Methylcytosine → NH3 + Thymine  (cytosol_0)
   Genes: fig|287.6635.peg.469

28. P1 P4 bis5 uridyl tetraphosphate uridylohydrolase, EC 3.6.1.17
   H2O + UppppU → UTP + H+ + UMP  (cytosol_0)
   Genes: fig|287.6635.peg.1708 or fig|287.6635.peg.3957 or fig|287.6635.peg.683

29. hydrogen carbonate L glutamine amido ligase ADP forming carbamate phosphorylating, EC 6.3.5.5
   H2O + 2 ATP + L-Glutamine + H2CO3 → 2 ADP + Phosphate + L-Glutamate + 2 H+ + Carbamoylphosphate  (cytosol_0)
   Genes: fig|287.6635.peg.5277 and fig|287.6635.peg.5275

30. Carbamoyl-phosphate:L-aspartate carbamoyltransferase, EC 2.1.3.2
   L-Aspartate + Carbamoylphosphate → Phosphate + H+ + N-Carbamoyl-L-aspartate  (cytosol_0)
   Genes: fig|287.6635.peg.430

31. Deoxycytidine aminohydrolase, EC 3.5.4.14, 3.5.4.5
   H2O + H+ + Deoxycytidine → NH3 + Deoxyuridine  (cytosol_0)
   Genes: fig|287.6635.peg.3464

32. 5,6-Dihydrouracil amidohydrolase, EC 3.5.2.2
   H2O + Hydrouracil → H+ + 3-Ureidopropanoate  (cytosol_0)
   Genes: fig|287.6635.peg.473

33. N-Carbamoyl-beta-alanine amidohydrolase, EC 3.5.1.6
   H2O + 2 H+ + 3-Ureidopropanoate → CO2 + NH3 + beta-Alanine  (cytosol_0)
   Genes: fig|287.6635.peg.477

34. Cytidine aminohydrolase, EC 3.5.4.5
   H2O + H+ + Cytidine → NH3 + Uridine  (cytosol_0)
   Genes: fig|287.6635.peg.3464

35. 5,6-Dihydrothymine amidohydrolase, EC 3.5.2.2
   H2O + Dihydrothymine → H+ + 3-Ureidoisobutyrate  (cytosol_0)
   Genes: fig|287.6635.peg.473

36. 3-Ureidoisobutyrate amidohydrolase, EC 3.5.1.6
   H2O + 2 H+ + 3-Ureidoisobutyrate → CO2 + NH3 + 3-Aminoisobutanoate  (cytosol_0)
   Genes: fig|287.6635.peg.477

37. S dihydroorotate NAD oxidoreductase, EC 1.3.1.14, 1.3.3.2
   S-Dihydroorotate + NAD → H+ + NADH + Orotate  (cytosol_0)
   Genes: unknown gene

38. Orotidine 5 phosphate diphosphate phospho alpha D ribosyl transferase, EC 2.4.2.10
   PRPP + Orotate → PPi + H+ + Orotidylic acid  (cytosol_0)
   Genes: fig|287.6635.peg.5877 or fig|287.6635.peg.1897

39. orotidine 5 phosphate carboxy lyase UMP forming, EC 4.1.1.23
   H+ + Orotidylic acid → CO2 + UMP  (cytosol_0)
   Genes: fig|287.6635.peg.2143

Subsystem: Pyrimidine metabolism